Inositol phosphate metabolism in Escherichia coli MS 200 1
Subsystem of AGORA2 Escherichia coli MS 200 1, a genome-scale metabolic model of Escherichia coli MS 200 1, version 2.01. It holds 9 reactions and 9 genes.

reaction | equation | compartment | EC | gene rule | PMID
HMR_6549: 1-Phosphatidyl-1D-Myo-Inositol-3, 4-Bisphosphate 4-Phosphohydrolase | H2O + 1-phosphatidyl-1D-myo-inositol 3,4-bisphosphate(5-) → 1-phosphatidyl-1D-myo-inositol 3-phosphate(3-) + phosphate | cytosol | 3.1.3.66 | HMPREF9553_RS08405 | -
MI145PK: Inositol-1, 4, 5-Trisphosphate 3-Kinase | ATP + 1D-myo-inositol 1,4,5-trisphosphate(6-) → ADP + H+ + 1D-myo-inositol 1,3,4,5-tetrakisphosphate(8-) | cytosol | - | WP_000570509.1 or HMPREF9553_RS13065 | -
MI1PP: Myo-Inositol 1-Phosphatase | H2O + 1D-myo-inositol 1-phosphate(2-) → myo-inositol + phosphate | cytosol | 3.1.3.25 | HMPREF9553_RS00080 | -
MI34PP: Inositol-3, 4-Bisphosphate 4-Phosphatase | H2O + 1D-myo-Inositol 3,4-bisphosphate → 1D-myo-inositol 3-phosphate(2-) + phosphate | cytosol | 3.1.3.66 | HMPREF9553_RS08405 | -
MI3PP: Myo-Inositol 3-Phosphatase | H2O + 1D-myo-inositol 3-phosphate(2-) → myo-inositol + phosphate | cytosol | 3.1.3.25 | HMPREF9553_RS00080 | -
MI4PP: Myo-Inositol 4-Phosphatase | H2O + 1D-myo-inositol 4-phosphate(2-) → myo-inositol + phosphate | cytosol | 3.1.3.25 | HMPREF9553_RS00080 | -
MINOHPPH: myo-Inositol-hexakisphosphate 6-phosphohydrolase | H2O + myo-inositol hexakisphosphate(12-) ⇌ myo-inositol 1,3,4,5,6-pentakisphosphate(10-) + phosphate | cytosol | - | WP_001132964.1 or HMPREF9553_RS12240 | -
PITPPH: Phosphatidylinositol-3,4,5-trisphosphate 3-phosphohydrolase | H2O + 1-phosphatidyl-1D-myo-inositol 3,4,5-trisphosphate(7-) ⇌ phosphatidylinositol 4,5-bisphosphate + phosphate | cytosol | - | WP_000491481.1 | -
PMIPPT: ATP:1-phosphatidyl-1D-myo-inositol-4-phosphate 5-phosphotransferase | ATP + 1-phosphatidyl-1D-myo-inositol 4-phosphate(3-) ⇌ ADP + H+ + phosphatidylinositol 4,5-bisphosphate | cytosol | - | WP_000193393.1 or WP_000818618.1 | -